Organism: Mus musculus
Category: Metabolic
Propagated by homology from PW026063

Summary:
A triglyceride (TG, triacylglycerol, TAG, or triacylglyceride) is an ester derived from glycerol and three fatty acids. Triglycerides are the main constituents of body fat in humans and other animals, as well as vegetable fat. They are also present in the blood to enable the bidirectional transference of adipose fat and blood glucose from the liver, and are a major component of human skin oils. (Wikipedia) De novo biosynthesis of triglycerides is also known as the phosphatidic acid pathway, and it is mainly associated with the liver and adipose tissue. All membrane-localized enzymes are coloured dark green in the image. First, dihydroxyacetone phosphate (or glycerone phosphate) from glycolysis is used by the cytosolic enzyme glycerol-3-phosphate dehydrogenase [NAD(+)] to synthesize sn-glycerol 3-phosphate. Second, the mitochondrial outer membrane enzyme glycerol-3-phosphate acyltransferase esterifies an acyl-group to the sn-1 position of sn-glycerol 3-phosphate to form 1-acyl-sn-glycerol 3-phosphate (lysophosphatidic acid or LPA). The next three steps are localized to the endoplasmic reticulum membrane. The enzyme 1-acyl-sn-glycerol-3-phosphate acyltransferase converts LPA into phosphatidic acid (1,2-diacyl-sn-glycerol 3-phosphate) by esterifying an acyl-group to the sn-2 position of the glycerol backbone. Next, magnesium-dependent phosphatidate phosphatase catalyzes the conversion of phosphatidic acid into diacylglycerol. Last, the enzyme diacylglycerol O-acyltransferase synthesizes triacylglycerol from diacylglycerol and a fatty acyl-CoA.

Reactions among these elements:
1. Dihydroxyacetone phosphate + NADH => Glycerol 3-phosphate + NAD; catalyst: Glycerol-3-phosphate dehydrogenase [NAD(+)], cytoplasmic (Gpd1)
2. Docosadienoyl-CoA + Glycerol 3-phosphate => Coenzyme A + LysoPA(22:2(13Z,16Z)/0:0); catalyst: Glycerol-3-phosphate acyltransferase (Gpam)
3. LysoPA(22:2(13Z,16Z)/0:0) + Eicosatetraenoyl-CoA => Coenzyme A + PA(22:2(13Z,16Z)/20:4(8Z,11Z,14Z,17Z)); catalyst: 1-Acyl-sn-glycerol-3-phosphate acyltransferase
4. PA(22:2(13Z,16Z)/20:4(8Z,11Z,14Z,17Z)) + Water => DG(22:2(13Z,16Z)/20:4(8Z,11Z,14Z,17Z)/0:0) + Phosphate; catalyst: Phosphatidate phosphatase
5. DG(22:2(13Z,16Z)/20:4(8Z,11Z,14Z,17Z)/0:0) + Eicosatetraenoyl-CoA => TG(22:2(13Z,16Z)/20:4(8Z,11Z,14Z,17Z)/20:4(8Z,11Z,14Z,17Z)) + Coenzyme A; catalyst: Diacylglycerol O-acyltransferase

Proteins:
Glycerol-3-phosphate dehydrogenase [NAD(+)], cytoplasmic (Gpd1, P13707); Glycerol-3-phosphate dehydrogenase [NAD(+)], cytoplasmic (Gpd1, Q5DTS5); Glycerol-3-phosphate acyltransferase; 1-acyl-sn-glycerol-3-phosphate acyltransferase

Genes in the diagram:
Gpam, Agpat1, Lpin1, Dgat1

Metabolites:
Coenzyme A; DG(22:2(13Z,16Z)/20:4(8Z,11Z,14Z,17Z)/0:0); Dihydroxyacetone phosphate; Docosadienoyl-CoA; Eicosatetraenoyl-CoA; Glycerol 3-phosphate; Hydrogen Ion; LysoPA(22:2(13Z,16Z)/0:0); NAD; NADH; PA(22:2(13Z,16Z)/20:4(8Z,11Z,14Z,17Z)); Phosphate; TG(22:2(13Z,16Z)/20:4(8Z,11Z,14Z,17Z)/20:4(8Z,11Z,14Z,17Z)); Water

Pathway: De Novo Triacylglycerol Biosynthesis TG(22:2(13Z,16Z)/20:4(8Z,11Z,14Z,17Z)/20:4(8Z,11Z,14Z,17Z)) (PW139930)